A KEGG organism pathway
Organism: Corynebacterium pseudotuberculosis CIP 52.97 (Prokaryotes > Bacteria > Actinomycetota > Corynebacterium)
The steps and any description are KEGG's general ones. This genome's genes are matched to them by orthology.

[Reaction sequence 1]
1) Starch => D-Glucose 1-phosphate. Starch + Orthophosphate <=> Amylose + D-Glucose 1-phosphate (R02111, EC 2.4.1.1). Catalysed by glycogen phosphorylase: glgP (CPCIP5297_06975); 4-alpha-glucanotransferase: malQ (CPCIP5297_07855); pullulanase: pulA (CPCIP5297_03685).
2) D-Glucose 1-phosphate <=> D-Glucose 6-phosphate (R08639, EC 5.4.2.2). Catalysed by phosphoglucomutase: CPCIP5297_08730.

[Reaction sequence 2 (genes listed for only part of it)]
1) D-Glucose 1-phosphate => ADP-glucose. ATP + D-Glucose 1-phosphate <=> Diphosphate + ADP-glucose (R00948, EC 2.7.7.27). Catalysed by glucose-1-phosphate adenylyltransferase: glgC (CPCIP5297_04125).
2) ADP-glucose => Amylose. Reaction R02421. No gene is listed for this step.
3) Amylose <=> Starch (R02110, EC 2.4.1.18). Catalysed by 1,4-alpha-glucan branching enzyme: glgB (CPCIP5297_04470).
4) Starch => Maltodextrin. Starch + n H2O <=> (n+1) Maltodextrin (R11261, EC 3.2.1.68). Catalysed by isoamylase: glgX (CPCIP5297_07075).
5) Maltodextrin <=> 1-alpha-D-[(1->4)-alpha-D-Glucosyl](n-1)-alpha-D-glucopyranoside. Reaction R01824. No gene is listed for this step.
6) 1-alpha-D-[(1->4)-alpha-D-Glucosyl](n-1)-alpha-D-glucopyranoside => alpha,alpha-Trehalose. Reaction R11256. No gene is listed for this step.

[Further reactions]
  D-Glucose 1-phosphate => UDP-glucose. UTP + D-Glucose 1-phosphate <=> Diphosphate + UDP-glucose (R00289, EC 2.7.7.9). Catalysed by UTP--glucose-1-phosphate uridylyltransferase: CPCIP5297_03500.
  D-Glucose => D-Glucose 6-phosphate. ATP + D-Glucose <=> ADP + D-Glucose 6-phosphate (R00299, EC 2.7.1.2). Catalysed by glucokinase: CPCIP5297_07320, CPCIP5297_10635.
  D-Glucose 6-phosphate <=> D-Fructose 6-phosphate (R00771, EC 5.3.1.9). Catalysed by glucose-6-phosphate isomerase: CPCIP5297_03360.
  UDP-glucose + D-Glucose 6-phosphate => alpha,alpha'-Trehalose 6-phosphate. UDP-glucose + alpha-D-Glucose 6-phosphate <=> UDP + alpha,alpha'-Trehalose 6-phosphate (R02737, EC 2.4.1.15). Catalysed by trehalose 6-phosphate synthase: CPCIP5297_09095.
  alpha,alpha'-Trehalose 6-phosphate => alpha,alpha-Trehalose. alpha,alpha'-Trehalose 6-phosphate + H2O <=> alpha,alpha-Trehalose + Orthophosphate (R02778, EC 3.1.3.12). Catalysed by trehalose 6-phosphate phosphatase: otsB (CPCIP5297_09105).
  D-Glucose 1-phosphate + ADP-glucose => alpha-Maltose 1-phosphate. ADP-glucose + D-Glucose 1-phosphate <=> ADP + alpha-Maltose 1-phosphate (R11530, EC 2.4.1.342). Catalysed by alpha-maltose-1-phosphate synthase: glgA (CPCIP5297_04120).
  alpha-Maltose 1-phosphate => Amylose. alpha-Maltose 1-phosphate + Amylose(n) <=> Orthophosphate + Amylose(n+2) (R09994, EC 2.4.99.16). Catalysed by starch synthase (maltosyl-transferring): CPCIP5297_04475.
  Maltose => D-Glucose. Maltose + H2O <=> 2 D-Glucose (R00028, EC 3.2.1.20). Catalysed by alpha-glucosidase: CPCIP5297_00290.
  Maltose => D-Glucose + Amylose. Amylose + n D-Glucose <=> n Maltose (R05196, EC 2.4.1.25). Catalysed by 4-alpha-glucanotransferase: malQ.
  Sucrose => D-Glucose + D-Fructose. Sucrose + H2O <=> D-Fructose + D-Glucose (R00801, EC 3.2.1.20, 3.2.1.26). Catalysed by alpha-glucosidase: CPCIP5297_00290; beta-fructofuranosidase: CPCIP5297_04110.
  Sucrose 6-phosphate => D-Fructose + D-Glucose 6-phosphate. Sucrose 6-phosphate + H2O <=> D-Fructose + D-Glucose 6-phosphate (R03921, EC 3.2.1.26). Catalysed by beta-fructofuranosidase: CPCIP5297_04110.

Name of this pathway: Starch and sucrose metabolism - Corynebacterium pseudotuberculosis CIP 52.97
KEGG pathway coi00500
Class: Metabolism > Carbohydrate metabolism

[Modules complete in this genome]
  Glycogen degradation, glycogen => glucose-6P (M00855)
